Pathway: Carbapenem biosynthesis - Rhodococcus sp. M8-50
KEGG pathway rhos00332
Organism: Rhodococcus sp. M8-50 (Prokaryotes > Bacteria > Actinomycetota > Rhodococcus)
Derived from the reference map by orthology, which does not show that the pathway is active here.
Only part of this genome's gene assignments is listed here.
Class: Metabolism > Biosynthesis of other secondary metabolites

[Reactions]
- L-Glutamate => L-Glutamyl 5-phosphate. ATP + L-Glutamate <=> ADP + L-Glutamyl 5-phosphate (R00239, EC 2.7.2.11). Catalysed by glutamate 5-kinase: proB (QWW67_00820).
